AGORA2 Staphylococcus aureus M0330: Glutathione metabolism
Organism: Staphylococcus aureus M0330
6 reactions and 4 genes.

1. (5-Glutamyl)-peptide:amino-acid 5-glutamyltransferase, EC 2.3.2.2
   L-3-Cyanoalanine + L-glutamate + H+ ⇌ gamma-Glutamyl-beta-cyanoalanine + H2O  (cytosol)
   Genes: SYM_RS08235

2. (5-Glutamyl)-peptide:amino-acid 5-glutamyltransferase, EC 2.3.2.2
   L-3-Cyanoalanine + L-glutamate + 2 H+ → gamma-Glutamyl-3-aminopropiononitrile + CO2 + H2O  (cytosol)
   Genes: SYM_RS08235

3. Alanyl Aminopeptidase (Cys-Gly), EC 3.4.11.1, 3.4.11.2, 3.4.11.23, 3.4.13.-, 3.4.13.18
   L-cysteinylglycine + H2O → L-cysteine + Glycine  (cytosol)
   Genes: SYM_RS16520 or SYM_RS11690 or SYM_RS14585

4. Gamma-Glutamylcysteine Synthetase, EC 6.3.2.2
   ATP + L-cysteine + L-glutamate → ADP + gamma-L-Glutamyl-L-cysteine + H+ + phosphate  (cytosol)

5. Glutathione Synthetase, EC 6.3.2.3
   ATP + gamma-L-Glutamyl-L-cysteine + Glycine → ADP + Reduced glutathione + H+ + phosphate  (cytosol)

6. Gamma-glutamyltransferase, EC 2.3.2.2
   L-cysteinylglycine + L-glutamate → Reduced glutathione + H2O  (cytosol)
   Genes: SYM_RS08235